TRUNC_100 (petemeng/metagenomics-best-practices): nitrate reduction X (dissimilatory, periplasmic)
Organism: an organism or community that the file does not name
4 reactions and 2 genes.

1. Ubiquinol:ferricytochrome-c oxidoreductase, EC 7.1.1.8
   2 Cytochrome c3+ + QH2 -> 2 H+ + 2 Cytochrome c2+ + Q  (cytosol)
   Genes: TRUNC_100__k141_25547_5 or TRUNC_100__k141_25547_6

2. cytochrome-c reductase (menaquinol 7: 3 protons), EC 7.1.1.8
   H+ [cytosol] + 2 Cytochrome c3+ [cytosol] + mql7 [cytosol] <-> 2 Cytochrome c2+ [cytosol] + 3 H+ [extracellular space] + Menaquinone 7 [cytosol]
   Genes: TRUNC_100__k141_25547_5 or TRUNC_100__k141_25547_6

3. ubiquinol---cytochrome-c reductase, EC 7.1.1.8
   2 Cytochrome c3+ [extracellular space] + Ubiquinol-8 [extracellular space] -> 2 H+ [cytosol] + 2 Cytochrome c2+ [extracellular space] + Ubiquinone-8 [extracellular space]
   Genes: TRUNC_100__k141_25547_5 or TRUNC_100__k141_25547_6

4. cytochrome-c reductase (ubiquinol8: 4 protons translocated), EC 7.1.1.8
   2 Cytochrome c3+ [cytosol] + Ubiquinol-8 [cytosol] -> 2 Cytochrome c2+ [cytosol] + 2 H+ [extracellular space] + Ubiquinone-8 [cytosol]
   Genes: TRUNC_100__k141_25547_5 or TRUNC_100__k141_25547_6